A KEGG organism pathway
Organism: Myroides sp. JBRI-B21084 (Prokaryotes > Bacteria > Bacteroidota > Myroides)
Derived from the reference map by orthology, which does not show that the pathway is active here.

Reactions
- beta-Alanine => Pantothenate. ATP + (R)-Pantoate + beta-Alanine <=> AMP + Diphosphate + Pantothenate (R02473, EC 6.3.2.1). Catalysed by pantoate--beta-alanine ligase: panC (P3875_02415).
- L-Aspartate => beta-Alanine. L-Aspartate <=> beta-Alanine + CO2 (R00489, EC 4.1.1.11). Catalysed by aspartate 1-decarboxylase: P3875_02420.

This pathway is beta-Alanine metabolism - Myroides sp. JBRI-B21084.
KEGG pathway mcla00410
Class: Metabolism > Metabolism of other amino acids
